starch biosynthesis in Streptococcus anginosus C238
Subsystem of Generated by homology with MetaCyc database (JunGeng/Microbiota-D3), a genome-scale metabolic model of Streptococcus anginosus C238. It holds 3 reactions and 4 genes.

reaction | equation | compartment | EC | gene rule | PMID
ADP-glucose pyrophosphorylase;glucose 1-phosphate adenylyltransferase;glucose-1-phosphate adenylyltransferase | ATP + alpha-D-glucopyranose 1-phosphate + H+ -> ADP-alpha-D-glucose + diphosphate | system | 2.7.7.27 | EL079_RS04410 [WP_003025294.1] | -
phosphoglucomutase;alpha-phosphoglucomutase | alpha-D-glucopyranose 1-phosphate <-> D-glucose-6-phosphate | system | 5.4.2.2 | WP_003033584.1 or WP_003037946.1 | -
phosphohexose isomerase;phosphoglucose isomerase;glucose-6-phosphate isomerase;Glucose-6-phosphate isomerase;glucose 6-phosphate isomerase | D-glucose-6-phosphate <-> beta-D-fructofuranose 6-phosphate | system | 5.3.1.9 | WP_003036600.1 | -

Genes: EL079_RS04410, WP_003033584.1, WP_003037946.1, WP_003036600.1